One subsystem of DL (cumbof/muODE), a genome-scale metabolic model of an organism or community that the file does not name: 13 reactions and 9 genes.

1. D-Fructose-1,6-bisphosphate 1-phosphohydrolase, EC 3.1.3.11
   H2O + D-fructose-1,6-bisphosphate → Phosphate + D-fructose-6-phosphate  (cytosol)
   Genes: CP102280_1_800

2. D-fructose-1,6-bisphosphate D-glyceraldehyde-3-phosphate-lyase (glycerone-phosphate-forming), EC 4.1.2.13
   D-fructose-1,6-bisphosphate ⇌ Glycerone-phosphate + Glyceraldehyde3-phosphate  (cytosol)
   Genes: CP102280_1_2053 or CP102280_1_2339

3. D-glyceraldehyde-3-phosphate aldose-ketose-isomerase, EC 5.3.1.1
   Glyceraldehyde3-phosphate ⇌ Glycerone-phosphate  (cytosol)
   Genes: CP102280_1_1507 or CP102280_1_2360

4. Sedoheptulose 1,7-bisphosphate D-glyceraldehyde-3-phosphate-lyase, EC 4.1.2.13
   Sedoheptulose 1,7-bisphosphate ⇌ Glycerone-phosphate + D-Erythrose4-phosphate  (cytosol)
   Genes: CP102280_1_2053 or CP102280_1_2339

5. D-Fructose 1-phosphate D-glyceraldehyde-3-phosphate-lyase, EC 4.1.2.13
   D-fructose-1-phosphate ⇌ Glycerone-phosphate + D-Glyceraldehyde  (cytosol)
   Genes: CP102280_1_2053 or CP102280_1_2339

6. beta-D-fructose-1,6-bisphosphate D-glyceraldehyde-3-phosphate-lyase (glycerone-phosphate-forming), EC 4.1.2.13
   1,6-di-O-phosphonato-beta-D-fructofuranose ⇌ Glycerone-phosphate + Glyceraldehyde3-phosphate  (cytosol)
   Genes: CP102280_1_2053 or CP102280_1_2339

7. D-Glyceraldehyde-3-phosphate:NAD+ oxidoreductase(phosphorylating), EC 1.2.1.12
   Phosphate + NAD + Glyceraldehyde3-phosphate ⇌ H+ + NADH + 1,3-Bisphospho-D-glycerate  (cytosol)
   Genes: CP102280_1_118 or CP102280_1_1509

8. D-Glyceraldehyde-3-phosphate:NADP+ oxidoreductase(phosphorylating), EC 1.2.1.13
   H+ + NADPH + 1,3-Bisphospho-D-glycerate → Phosphate + NADP + Glyceraldehyde3-phosphate  (cytosol)
   Genes: CP102280_1_118 or CP102280_1_1509

9. ATP:3-phospho-D-glycerate 1-phosphotransferase, EC 2.7.2.3
   ATP + 3-Phosphoglycerate ⇌ ADP + 1,3-Bisphospho-D-glycerate  (cytosol)
   Genes: CP102280_1_1508

10. D-Ribulose-5-phosphate 3-epimerase, EC 5.1.3.1
   D-Ribulose5-phosphate ⇌ D-Xylulose5-phosphate  (cytosol)
   Genes: CP102280_1_1938

11. beta-D-Fructose 1,6-bisphosphate 1-phosphohydrolase, EC 3.1.3.11
   H2O + 1,6-di-O-phosphonato-beta-D-fructofuranose → Phosphate + 6-O-phosphonato-beta-D-fructofuranose  (cytosol)
   Genes: CP102280_1_800

12. Fructose-bisphosphatase, EC 3.1.3.11
   H2O + 1,6-di-O-phosphonato-beta-D-fructofuranose → Phosphate + D-fructose-6-phosphate  (cytosol)
   Genes: CP102280_1_800

13. Ribulose Phosphate 3 Epimerase, EC 5.1.3.1
   L-ribulose-5-phosphate ⇌ L-Xylulose 5-phosphate  (cytosol)
   Genes: CP102280_1_1938

Subsystem: Calvin-Benson-Bassham cycle